Omega-3 fatty acid metabolism in Homo sapiens
Subsystem of blankName (saracardoso/Metabolic_Models), a genome-scale metabolic model of Homo sapiens. It holds 75 reactions and 53 genes.

reaction | equation | compartment | EC | gene rule | PMID
MAR02472 | H+ + linolenoyl-CoA + NADPH + O2 -> (6Z,9Z,12Z,15Z)-octadecatetraenoyl-CoA + 2 H2O + NADP+ | cytosol | 1.14.19.- | FADS2 or FADS1 or FADS3 | - Closed in the default model.
MAR02475 | (6Z,9Z,12Z,15Z)-octadecatetraenoyl-CoA + H+ + malonyl-CoA -> 3-keto-eicosa-8,11,14,17-all-cis-tetraenoyl-CoA + CO2 + CoA | cytosol | 2.3.1.199 | ELOVL5 or ELOVL1 or ELOVL4 or ELOVL3 or ELOVL7 or ELOVL6 or ELOVL2 | 10970790, 10970790
MAR02478 | 3-keto-eicosa-8,11,14,17-all-cis-tetraenoyl-CoA + H+ + NADPH -> 3(S)-hydroxy-all-cis-8,11,14,17-eicosatetraenoyl-CoA + NADP+ | cytosol | 1.1.1.330 | HSD17B12 | 10970790, 10970790
MAR02480 | 3(S)-hydroxy-all-cis-8,11,14,17-eicosatetraenoyl-CoA -> eicosa-(2E,8Z,11Z,14Z,17Z)-pentaenoyl-CoA + H2O | cytosol | 4.2.1.134 | HACD3 or HIGD2A or HACD1 or HACD4 or HACD2 | 10970790, 10970790
MAR02482 | eicosa-(2E,8Z,11Z,14Z,17Z)-pentaenoyl-CoA + H+ + NADPH -> (8Z,11Z,14Z,17Z)-eicosatetraenoyl-CoA + NADP+ | cytosol | 1.3.1.93 | TECR or TECRL | 10970790, 10970790
MAR02484 | (8Z,11Z,14Z,17Z)-eicosatetraenoyl-CoA + H+ + NADPH + O2 -> (5Z,8Z,11Z,14Z,17Z)-eicosapentaenoyl-CoA + 2 H2O + NADP+ | cytosol | 1.14.19.- | FADS2 or FADS1 or FADS3 | - Closed in the default model.
MAR02486 | (5Z,8Z,11Z,14Z,17Z)-eicosapentaenoyl-CoA + H+ + malonyl-CoA -> 3-oxo-docosa-7,10,13,16,19-all-cis-pentaenoyl-CoA + CO2 + CoA | cytosol | 2.3.1.199 | ELOVL5 or ELOVL1 or ELOVL4 or ELOVL3 or ELOVL7 or ELOVL6 or ELOVL2 | 10970790, 10970790
MAR02489 | 3-oxo-docosa-7,10,13,16,19-all-cis-pentaenoyl-CoA + H+ + NADPH -> 3(S)-hydroxy-docosa-7,10,13,16,19-all-cis-pentaenoyl-CoA + NADP+ | cytosol | 1.1.1.330 | HSD17B12 | 10970790, 10970790
MAR02491 | 3(S)-hydroxy-docosa-7,10,13,16,19-all-cis-pentaenoyl-CoA -> 2-trans-7,10,13,16,19-all-cis-docosahexaenoyl-CoA + H2O | cytosol | 4.2.1.134 | HACD3 or HIGD2A or HACD1 or HACD4 or HACD2 | 10970790, 10970790
MAR02493 | 2-trans-7,10,13,16,19-all-cis-docosahexaenoyl-CoA + H+ + NADPH -> (7Z,10Z,13Z,16Z,19Z)-docosapentaenoyl-CoA + NADP+ | cytosol | 1.3.1.93 | TECR or TECRL | 10970790, 10970790
MAR02495 | (7Z,10Z,13Z,16Z,19Z)-docosapentaenoyl-CoA + H+ + NADPH + O2 -> (4Z,7Z,10Z,13Z,16Z,19Z)-docosahexaenoyl-CoA + 2 H2O + NADP+ | cytosol | - | - | - Closed in the default model.
MAR02497 | (7Z,10Z,13Z,16Z,19Z)-docosapentaenoyl-CoA + H+ + malonyl-CoA -> 3-oxo-tetracosa-9,12,15,18,21-all-cis-pentaenoyl-CoA + CO2 + CoA | cytosol | 2.3.1.199 | ELOVL5 or ELOVL1 or ELOVL4 or ELOVL3 or ELOVL7 or ELOVL6 or ELOVL2 | 10970790, 10970790
MAR02499 | 3-oxo-tetracosa-9,12,15,18,21-all-cis-pentaenoyl-CoA + H+ + NADPH -> 3(S)-hydroxy-tetracosa-9,12,15,18,21-all-cis-pentaenoyl-CoA + NADP+ | cytosol | 1.1.1.330 | HSD17B12 | 10970790, 10970790
MAR02501 | 3(S)-hydroxy-tetracosa-9,12,15,18,21-all-cis-pentaenoyl-CoA -> 2-trans-9,12,15,18,21-all-cis-tetracosahexaenoyl-CoA + H2O | cytosol | 4.2.1.134 | HACD3 or HIGD2A or HACD1 or HACD4 or HACD2 | 10970790, 10970790
MAR02503 | 2-trans-9,12,15,18,21-all-cis-tetracosahexaenoyl-CoA + H+ + NADPH -> (9Z,12Z,15Z,18Z,21Z)-tetracosapentaenoyl-CoA + NADP+ | cytosol | 1.3.1.93 | TECR or TECRL | 10970790, 10970790
MAR02505 | (9Z,12Z,15Z,18Z,21Z)-tetracosapentaenoyl-CoA + H+ + NADH + O2 -> (6Z,9Z,12Z,15Z,18Z,21Z)-tetracosahexaenoyl-CoA + 2 H2O + NAD+ | cytosol | 1.14.19.3 | FADS2 or FADS1 or FADS3 | - Closed in the default model.
MAR02515 | (8Z,11Z,14Z,17Z)-eicosatetraenoyl-CoA + H+ + malonyl-CoA -> 3-oxo-docosa-10,13,16,19-all-cis-tetraenoyl-CoA + CO2 + CoA | cytosol | 2.3.1.199 | ELOVL5 or ELOVL1 or ELOVL4 or ELOVL3 or ELOVL7 or ELOVL6 or ELOVL2 | 10970790, 10970790
MAR02516 | 3-oxo-docosa-10,13,16,19-all-cis-tetraenoyl-CoA + H+ + NADPH -> 3(S)-hydroxy-docosa-10,13,16,19-all-cis-tetraenoyl-CoA + NADP+ | cytosol | 1.1.1.330 | HSD17B12 | 10970790, 10970790
MAR02518 | 3(S)-hydroxy-docosa-10,13,16,19-all-cis-tetraenoyl-CoA -> H2O + trans,cis,cis,cis,cis-2,10,13,16,19-docosapentaenoyl-CoA | cytosol | 4.2.1.134 | HACD3 or HIGD2A or HACD1 or HACD4 or HACD2 | 10970790, 10970790
MAR02520 | H+ + NADPH + trans,cis,cis,cis,cis-2,10,13,16,19-docosapentaenoyl-CoA -> 10,13,16,19-docosatetraenoyl-CoA + NADP+ | cytosol | 1.3.1.93 | TECR or TECRL | 10970790, 10970790
MAR02522 | 10,13,16,19-docosatetraenoyl-CoA + H+ + malonyl-CoA -> 3-oxo-tetracosa-12,15,18,21-all-cis-tetraenoyl-CoA + CO2 + CoA | cytosol | 2.3.1.199 | ELOVL5 or ELOVL1 or ELOVL4 or ELOVL3 or ELOVL7 or ELOVL6 or ELOVL2 | 10970790, 10970790 Closed in the default model.
MAR02524 | 3-oxo-tetracosa-12,15,18,21-all-cis-tetraenoyl-CoA + H+ + NADPH -> 3(S)-hydroxy-tetracosa-12,15,18,21-all-cis-tetraenoyl-CoA + NADP+ | cytosol | 1.1.1.330 | HSD17B12 | 10970790, 10970790 Closed in the default model.
MAR02526 | 3(S)-hydroxy-tetracosa-12,15,18,21-all-cis-tetraenoyl-CoA -> H2O + trans,cis,cis,cis,cis-2,12,15,18,21-tetracosapentaenoyl-CoA | cytosol | 4.2.1.134 | HACD3 or HIGD2A or HACD1 or HACD4 or HACD2 | 10970790, 10970790
MAR02528 | H+ + NADPH + trans,cis,cis,cis,cis-2,12,15,18,21-tetracosapentaenoyl-CoA -> 12,15,18,21-tetracosatetraenoyl-CoA + NADP+ | cytosol | 1.3.1.93 | TECR or TECRL | 10970790, 10970790
MAR02510 | (6Z,9Z,12Z,15Z,18Z,21Z)-tetracosahexaenoyl-CoA + O2 -> delta2-THA-CoA + H2O2 | peroxisome | 1.3.3.6 | ACOX3 or ACOX1 | 11734209, 11734209
MAR02511 | delta2-THA-CoA + H2O -> 3-hydroxy-THA-CoA | peroxisome | 4.2.1.17 | HADHA and EHHADH and ECI1 and ECI2 | 11734209, 11734209
MAR02512 | 3-hydroxy-THA-CoA + NAD+ -> 3-keto-THA-CoA + H+ + NADH | peroxisome | 1.1.1.35, 1.1.1.211 | ACAA1 and EHHADH and HSD17B4 | 11734209, 11734209
MAR02513 | 3-keto-THA-CoA + CoA -> (4Z,7Z,10Z,13Z,16Z,19Z)-docosahexaenoyl-CoA + acetyl-CoA | peroxisome | 2.3.1.16 | ACAA1 and MYO5B | 11734209, 11734209
MAR02530 | H+ + linolenoyl-CoA + malonyl-CoA -> 3-oxoeicosa-cis,cis,cis-11,14,17-trienoyl-CoA + CO2 + CoA | cytosol | 2.3.1.199 | ELOVL5 or ELOVL1 or ELOVL4 or ELOVL3 or ELOVL7 or ELOVL6 or ELOVL2 | 10970790, 10970790
MAR02533 | 3-oxoeicosa-cis,cis,cis-11,14,17-trienoyl-CoA + H+ + NADPH -> (3S)-hydroxy-eicosa-cis,cis,cis-11,14,17-trienoyl-CoA + NADP+ | cytosol | 1.1.1.330 | HSD17B12 | 10970790, 10970790
MAR02535 | (3S)-hydroxy-eicosa-cis,cis,cis-11,14,17-trienoyl-CoA -> H2O + trans,cis,cis,cis-2,11,14,17-eicosatetraenoyl-CoA | cytosol | 4.2.1.134 | HACD3 or HIGD2A or HACD1 or HACD4 or HACD2 | 10970790, 10970790
MAR02537 | H+ + NADPH + trans,cis,cis,cis-2,11,14,17-eicosatetraenoyl-CoA -> (11Z,14Z,17Z)-eicosatrienoyl-CoA + NADP+ | cytosol | 1.3.1.93 | TECR or TECRL | 10970790, 10970790
MAR02540 | (11Z,14Z,17Z)-eicosatrienoyl-CoA + H+ + malonyl-CoA -> 3-oxo-docosa-13,16,19-all-cis-trienoyl-CoA + CO2 + CoA | cytosol | 2.3.1.199 | ELOVL5 or ELOVL1 or ELOVL4 or ELOVL3 or ELOVL7 or ELOVL6 or ELOVL2 | 10970790, 10970790
MAR02541 | 3-oxo-docosa-13,16,19-all-cis-trienoyl-CoA + H+ + NADPH -> 3(S)-hydroxy-docosa-13,16,19-all-cis-trienoyl-CoA + NADP+ | cytosol | 1.1.1.330 | HSD17B12 | 10970790, 10970790
MAR02542 | 3(S)-hydroxy-docosa-13,16,19-all-cis-trienoyl-CoA -> H2O + trans,cis,cis,cis-2,13,16,19-docosatetraenoyl-CoA | cytosol | 4.2.1.134 | HACD3 or HIGD2A or HACD1 or HACD4 or HACD2 | 10970790, 10970790
MAR02543 | H+ + NADPH + trans,cis,cis,cis-2,13,16,19-docosatetraenoyl-CoA -> 13,16,19-docosatrienoyl-CoA + NADP+ | cytosol | 1.3.1.93 | TECR or TECRL | 10970790, 10970790
MAR02544 | EPA + O2 -> 5(S)-HpEPE | cytosol | 1.13.11.34 | ALOX5 | 10617998
MAR02545 | 5(S)-HEPE + H2O <-> 5(S)-HpEPE + 2 H+ | cytosol | - | - | 6330066
MAR02549 | 5(S)-HpEPE <-> H2O + leukotriene A5 | cytosol | - | - | 8847485
MAR02550 | H2O + leukotriene A5 -> 5,12-dihydroxy-(6E)-LTB5 | cytosol | - | - | 8847485
MAR02551 | H2O + leukotriene A5 <-> leukotriene B5 | cytosol | 3.3.2.6 | LTA4H | 6330066, 6096400
MAR02553 | H+ + leukotriene B5 + NADPH + O2 -> 20-hydroxy-LTB5 + H2O + NADP+ | cytosol | 1.14.13.30 | CYP4F11 or CYP4F22 or CYP4F2 or CYP4F8 or CYP4F3 | 8847485
MAR02552 | GSH + leukotriene A5 <-> leukotriene C5 | cytosol | 4.4.1.20 | LTC4S | 6096400, 6330066
MAR02556 | H2O + leukotriene C5 <-> glutamate + leukotriene D5 | cytosol | 2.3.2.2 | GGT5 or GGT1 or GGTLC2 or GGT7 or GGT2P or GGT6 or GGTLC3 | 6096400, 6330066
MAR02546 | 5(S)-HEPE + NADP+ <-> 5-oxo-EPE + H+ + NADPH | cytosol | 1.1.1.184 | DHRS4 or CBR1 or CBR3 | 8847485
MAR02548 | 5(S)-HEPE + NADP+ <-> 5-oxo-EPE + H+ + NADPH | peroxisome | 1.1.1.184 | DHRS4 or CBR1 or CBR3 | 8847485
MAR02555 | H+ + leukotriene B5 + NADPH + O2 -> 20-hydroxy-LTB5 + H2O + NADP+ | endoplasmic reticulum | 1.14.13.30 | CYP4F11 or CYP4F22 or CYP4F2 or CYP4F8 or CYP4F3 | 8847485
MAR02557 | EPA + O2 -> 15(R)-HpEPE | cytosol | 1.14.99.1 | PTGS2 or PTGS1 | 11034610
MAR02558 | 15(R)-HpEPE -> 15(S)-HpEPE | cytosol | - | - | - Closed in the default model.
MAR02560 | 15(R)-HEPE + H2O <-> 15(R)-HpEPE + 2 H+ | cytosol | - | - | -
MAR02559 | 15(S)-HEPE + H2O -> 15(S)-HpEPE + 2 H+ | cytosol | - | - | 11034610 Closed in the default model.
MAR02561 | 15(R)-HEPE + O2 -> 5(S),6(S)-epoxy-15(R)-HEPE + H2O | cytosol | 1.13.11.34 | ALOX5 | -
MAR02562 | 5(S),6(S)-epoxy-15(R)-HEPE + H2O -> 15-epi-lipoxin B5 | cytosol | 3.3.2.9, 3.3.2.10 | EPHX2 or EPHX1 | 11034610
MAR02563 | 5(S),6(S)-epoxy-15(R)-HEPE + H2O -> 15-epi-lipoxin A5 | cytosol | 3.3.2.9, 3.3.2.10 | EPHX2 or EPHX1 | 11034610
MAR02565 | EPA + O2 -> 5(S)-HpEPE | nucleus | 1.13.11.34 | ALOX5 | 10617998
MAR02566 | EPA + O2 -> 15(R)-HpEPE | nucleus | 1.14.99.1 | PTGS2 or PTGS1 | 11034610
MAR02567 | 15(R)-HEPE + H2O <-> 15(R)-HpEPE + 2 H+ | nucleus | - | - | -
MAR02568 | 15(R)-HEPE + O2 -> 5(S),6(S)-epoxy-15(R)-HEPE + H2O | nucleus | 1.13.11.34 | ALOX5 | 11034610
MAR02570 | EPA + O2 -> 15(R)-HpEPE | endoplasmic reticulum | 1.14.99.1 | PTGS2 or PTGS1 | 11034610
MAR02571 | 15(R)-HEPE + H2O <-> 15(R)-HpEPE + 2 H+ | endoplasmic reticulum | - | - | -
MAR02572 | 15(R)-HEPE + O2 -> 5(S),6(S)-epoxy-15(R)-HEPE + H2O | endoplasmic reticulum | 1.13.11.34 | ALOX5 | 11034610
MAR02573 | 5(S),6(S)-epoxy-15(R)-HEPE + H2O -> 15-epi-lipoxin A5 | endoplasmic reticulum | 3.3.2.9, 3.3.2.10 | EPHX2 or EPHX1 | 11034610
MAR02574 | 5(S),6(S)-epoxy-15(R)-HEPE + H2O -> 15-epi-lipoxin B5 | endoplasmic reticulum | 3.3.2.9, 3.3.2.10 | EPHX2 or EPHX1 | 11034610
MAR02576 | EPA + O2 -> 15(R)-HpEPE | peroxisome | 1.14.99.1 | PTGS2 or PTGS1 | 11034610
MAR02577 | 15(R)-HEPE + H2O <-> 15(R)-HpEPE + 2 H+ | peroxisome | - | - | -
MAR02578 | 15(R)-HEPE + O2 -> 5(S),6(S)-epoxy-15(R)-HEPE + H2O | peroxisome | 1.13.11.34 | ALOX5 | -
MAR02579 | 5(S),6(S)-epoxy-15(R)-HEPE + H2O -> 15-epi-lipoxin A5 | peroxisome | 3.3.2.9, 3.3.2.10 | EPHX2 or EPHX1 | 11034610
MAR02580 | 5(S),6(S)-epoxy-15(R)-HEPE + H2O -> 15-epi-lipoxin B5 | peroxisome | 3.3.2.9, 3.3.2.10 | EPHX2 or EPHX1 | 11034610
MAR02581 | EPA + H+ + NADPH + 2 O2 -> H2O + NADP+ + PGH3 | cytosol | 1.14.99.1 | PTGS2 or PTGS1 or TBCB | - Closed in the default model.
MAR02583 | PGH3 -> prostaglandin E3 | cytosol | 5.3.99.3 | PTGES3 or PTGES2 or PTGES | 12234478 Closed in the default model.
MAR02582 | EPA + H+ + NADPH + 2 O2 -> H2O + NADP+ + PGH3 | nucleus | 1.14.99.1 | PTGS2 or PTGS1 or TBCB | - Closed in the default model.
MAR02584 | PGH3 -> prostaglandin E3 | nucleus | 5.3.99.3 | PTGES3 or PTGES2 or PTGES | 12234478 Closed in the default model.
MAR02586 | (18R)-HEPE + O2 -> 5,6-epoxy,(18R)-HEPE + H2O | cytosol | 1.13.11.34 | ALOX5 | -
MAR02587 | 5,12,18R-TriHEPE <-> 5,6-epoxy,(18R)-HEPE + H2O | cytosol | - | - | 11034610
MAR02588 | (18R)-hydroxy-(5Z,8Z,11Z,14Z,16E)-eicosapentaenoic acid + O2 <-> 5,6-epoxy,(18R)-HEPE + H2O | cytosol | 1.13.11.34 | ALOX5 | 11034610